# Cardiolipin Biosynthesis CL(15:0/23:0/25:0/25:0) (SMP0222299)

Organism: Homo sapiens
Category: Metabolite Pathway / Metabolic

## Summary
Cardiolipin (CL) is an important component of the inner mitochondrial membrane where it constitutes about 20% of the total lipid composition. It is essential for the optimal function of numerous enzymes that are involved in mitochondrial energy metabolism (Wikipedia). Cardiolipin biosynthesis occurs mainly in the mitochondria, but there also exists an alternative synthesis route for CDP-diacylglycerol that takes place in the endoplasmic reticulum. This second route may supplement this pathway. All membrane-localized enzymes are coloured dark green in the image. First, dihydroxyacetone phosphate (or glycerone phosphate) from glycolysis is used by the cytosolic enzyme glycerol-3-phosphate dehydrogenase [NAD(+)] to synthesize sn-glycerol 3-phosphate. Second, the mitochondrial outer membrane enzyme glycerol-3-phosphate acyltransferase esterifies an acyl-group to the sn-1 position of sn-glycerol 3-phosphate to form 1-acyl-sn-glycerol 3-phosphate (lysophosphatidic acid or LPA). Third, the enzyme 1-acyl-sn-glycerol-3-phosphate acyltransferase converts LPA into phosphatidic acid (PA or 1,2-diacyl-sn-glycerol 3-phosphate) by esterifying an acyl-group to the sn-2 position of the glycerol backbone. PA is then transferred to the inner mitochondrial membrane to continue cardiolipin synthesis. Fourth, magnesium-dependent phosphatidate cytidylyltransferase catalyzes the conversion of PA into CDP-diacylglycerol. Fifth, CDP-diacylglycerol--glycerol-3-phosphate 3-phosphatidyltransferase synthesizes phosphatidylglycerophosphate (PGP). Sixth, phosphatidylglycerophosphatase and protein-tyrosine phosphatase dephosphorylates PGP to form phosphatidylglycerol (PG). Last, cardiolipin synthase catalyzes the synthesis of cardiolipin by transferring a phosphatidyl group from a second CDP-diacylglycerol to PG. It requires a divalent metal cation cofactor.

## Proteins
Glycerol-3-phosphate dehydrogenase [NAD(+)], cytoplasmic (GPD1, P21695); 1-Acyl-sn-glycerol-3-phosphate acyltransferase epsilon (AGPAT5, Q9NUQ2); Phosphatidate cytidylyltransferase 2 (CDS2, O95674); CDP-diacylglycerol--glycerol-3-phosphate 3-phosphatidyltransferase, mitochondrial (PGS1, Q32NB8); Phosphatidylglycerophosphatase and protein-tyrosine phosphatase 1 (PTPMT1, Q8WUK0); Cardiolipin synthase (CRLS1, Q9UJA2); Glycerol-3-phosphate acyltransferase

## Genes in the diagram
GPAM

## Metabolites
CDP-DG(15:0/15:0); Coenzyme A; Cytidine monophosphate; Cytidine triphosphate; Dihydroxyacetone phosphate; Glycerol 3-phosphate; Hydrogen Ion; LysoPA(15:0/0:0); NAD; NADH; Oleoyl-CoA; PA(15:0/15:0); PG(16:0/16:0); PGP(15:0/15:0); Phosphate; Pyrophosphate; Tetradecanoyl-CoA ; Water

## Reactions among these elements
1. Dihydroxyacetone phosphate + NADH => Glycerol 3-phosphate + NAD; enzyme: Glycerol-3-phosphate dehydrogenase [NAD(+)], cytoplasmic (GPD1)
2. CDP-DG(15:0/15:0) + Glycerol 3-phosphate => PGP(15:0/15:0) + Cytidine monophosphate; enzyme: CDP-diacylglycerol--glycerol-3-phosphate 3-phosphatidyltransferase, mitochondrial

## References
PMID 16678169, PMID 21173190, PMID 22409430, PMID 18238778, PMID 16460752, PMID 24549054, PMID 7772607, PMID 14702039, PMID 17974005